One subsystem of Path2Models BMID000000141498, a genome-scale metabolic model of Stenotrophomonas maltophilia JV3: 11 reactions and 19 genes.
The model assigns no subsystems; reactions are grouped by the KEGG pathway of their KEGG reaction, so a group may be only a fragment of its pathway. Arrows are two-way because the pipeline did not curate directions.

1. R07764, EC 4.2.1.134
   H2O + (2E)-Octadecenoyl-[acp] ⇌ 3-Hydroxyoctadecanoyl-[acp]  (intracellular)
   Genes: BurJV3_1245

2. R07763, EC 1.1.1.100
   H(+) + 3-Oxostearoyl-[acp] + NADPH ⇌ 3-Hydroxyoctadecanoyl-[acp] + NADP(+)  (intracellular)
   Genes: BurJV3_0892 or BurJV3_1765 or BurJV3_1868 or BurJV3_2213 or BurJV3_3099 or BurJV3_3877 or BurJV3_3955

3. R07759, EC 1.1.1.-, 1.1.1.211, 1.1.1.330
   H(+) + 3-oxooctadecanoyl-CoA(4-) + NADPH ⇌ 3-hydroxyoctadecanoyl-CoA(4-) + NADP(+)  (intracellular)
   Genes: BurJV3_0892 or BurJV3_1765 or BurJV3_1868 or BurJV3_2213 or BurJV3_3099 or BurJV3_3877 or BurJV3_3955

4. R07762, EC 2.3.1.179, 2.3.1.199, 2.3.1.41
   CO(2) + 3-Oxostearoyl-[acp] + holo-[acyl-carrier protein] ⇌ carboxyacetyl-[acyl-carrier protein] + palmitoyl-[acyl-carrier protein]  (intracellular)
   Genes: BurJV3_0852 or BurJV3_0894 or BurJV3_3954 or BurJV3_0472 or BurJV3_3957

5. R07951, EC 4.2.1.-
   H2O + (2E,6Z,9Z,12Z,15Z,18Z)-Tetracosahexa-2,6,9,12,15,18-enoyl-CoA ⇌ (6Z,9Z,12Z,15Z,18Z)-3-Hydroxytetracosapenta-6,9,12,15,18-enoyl-CoA  (intracellular)
   Genes: BurJV3_3012

6. Stearoyl-CoA hydrolase, EC 3.1.2.2, 3.1.2.20
   H2O + stearoyl-CoA(4-) ⇌ H(+) + CoA + stearate  (intracellular)
   Genes: BurJV3_1098 or BurJV3_0663

7. Palmitoyl-CoA hydrolase, EC 3.1.2.2, 3.1.2.22
   H2O + palmitoyl-CoA ⇌ H(+) + palmitate + CoA  (intracellular)
   Genes: BurJV3_1098 or BurJV3_0663 or BurJV3_1889

8. Acyl-[acyl-carrier-protein],hydrogen-donor:oxygen oxidoreductase, EC 1.14.19.2
   Oleoyl-[acyl-carrier protein] + 2 H2O + an oxidized electron acceptor ⇌ Octadecanoyl-[acyl-carrier protein] + AH2 + dioxygen  (intracellular)
   Genes: BurJV3_0040 or BurJV3_2017

9. steroyl-CoA,hydrogen-donor:oxygen oxidoreductase, EC 1.14.19.1
   2 H(+) + 2 ferrocytochrome b5 + stearoyl-CoA(4-) + dioxygen ⇌ 2 ferricytochrome b5 + 2 H2O + oleoyl-CoA(4-)  (intracellular)
   Genes: BurJV3_0040 or BurJV3_2017

10. Oleoyl-CoA hydrolase, EC 3.1.2.-, 3.1.2.2, 3.1.2.20
   H2O + oleoyl-CoA(4-) ⇌ H(+) + CoA + oleate  (intracellular)
   Genes: BurJV3_1098 or BurJV3_0663

11. R07935, EC 4.2.1.-, 4.2.1.74
   H2O + (2E,6Z,9Z,12Z,15Z,18Z,21Z)-Tetracosahepta-2,6,9,12,15,18,21-enoyl- CoA ⇌ (6Z,9Z,12Z,15Z,18Z,21Z)-3-Hydroxytetracosahexa-6,9,12,15,18,21- enoyl-CoA  (intracellular)
   Genes: BurJV3_3012

Subsystem: Biosynthesis of unsaturated fatty acids